De Novo Triacylglycerol Biosynthesis TG(10:0/14:0/i-14:0) (SMP0108599, PW109641)

Organism: Bos taurus
Category: Metabolic

Reactions
1. NADH + Dihydroxyacetone phosphate + Hydrogen Ion => NAD + Glycerol 3-phosphate; catalyst: Glycerol-3-phosphate dehydrogenase [NAD(+)], cytoplasmic (GPD1)
2. Decanoyl-CoA + Glycerol 3-phosphate => Coenzyme A + LPA(10:0/0:0); catalyst: Dihydroxyacetone phosphate acyltransferase (GNPAT)
3. Transport: LPA(10:0/0:0) [Mitochondrial Outer Membrane] => LPA(10:0/0:0) [Endoplasmic Reticulum Membrane]
4. LPA(10:0/0:0) + Tetradecanoyl-CoA => Coenzyme A + PA(10:0/14:0); catalyst: 1-acyl-sn-glycerol-3-phosphate acyltransferase alpha (AGPAT1)
5. PA(10:0/14:0) + Water => DG(10:0/14:0/0:0) + Phosphate; catalyst: Lipin 1 (LPIN1)
6. DG(10:0/14:0/0:0) + Isotetradecanoyl-CoA => Coenzyme A + TG(10:0/14:0/i-14:0); catalyst: Diacylglycerol O-acyltransferase 1 (DGAT1)

Linked pathways
Glycolysis via Dihydroxyacetone phosphate

Proteins
Glycerol-3-phosphate dehydrogenase [NAD(+)], cytoplasmic (GPD1, Q5EA88); Dihydroxyacetone phosphate acyltransferase (GNPAT, A4IF87); Lipin 1 (LPIN1, E1BPE8); Diacylglycerol O-acyltransferase 1 (DGAT1, Q8MK44); 1-acyl-sn-glycerol-3-phosphate acyltransferase alpha (AGPAT1, Q95JH2)

Metabolites
Coenzyme A; DG(10:0/14:0/0:0); Decanoyl-CoA; Dihydroxyacetone phosphate; Glycerol 3-phosphate; Hydrogen Ion; Isotetradecanoyl-CoA; LPA(10:0/0:0); NAD; NADH; PA(10:0/14:0); Phosphate; TG(10:0/14:0/i-14:0); Tetradecanoyl-CoA; Water

Description
A triglyceride (TG, triacylglycerol, TAG, or triacylglyceride) is an ester derived from glycerol and three fatty acids. Triglycerides are the main constituents of body fat in humans and other animals, as well as vegetable fat. They are also present in the blood to enable the bidirectional transference of adipose fat and blood glucose from the liver, and are a major component of human skin oils (Wikipedia). De novo biosynthesis of triglycerides is also known as the phosphatidic acid pathway, and it is mainly associated with the liver and adipose tissue. All membrane-localized enzymes are coloured dark green in the image. First, dihydroxyacetone phosphate (or glycerone phosphate) from glycolysis is used by the cytosolic enzyme glycerol-3-phosphate dehydrogenase [NAD(+)] to synthesize sn-glycerol 3-phosphate. Second, the mitochondrial outer membrane enzyme glycerol-3-phosphate acyltransferase esterifies an acyl-group to the sn-1 position of sn-glycerol 3-phosphate to form 1-acyl-sn-glycerol 3-phosphate (lysophosphatidic acid or LPA). The next three steps are localized to the endoplasmic reticulum membrane. The enzyme 1-acyl-sn-glycerol-3-phosphate acyltransferase converts LPA into phosphatidic acid (1,2-diacyl-sn-glycerol 3-phosphate) by esterifying an acyl-group to the sn-2 position of the glycerol backbone. Next, magnesium-dependent phosphatidate phosphatase catalyzes the conversion of phosphatidic acid into diacylglycerol. Last, the enzyme diacylglycerol O-acyltransferase synthesizes triacylglycerol from diacylglycerol and a fatty acyl-CoA.